Mada106 (Talon-Jost/SynCom): PWY-8404
Organism: an organism or community that the file does not name
23 reactions and 8 genes.

1. 2-phospho-D-glycerate hydro-lyase (phosphoenolpyruvate-forming), EC 4.2.1.11
   2-Phospho-D-glycerate <=> H2O + Phosphoenolpyruvate  (cytosol)
   Genes: gnl_DSMZ_unitig_0_quiver_consensus_2516862_2515591
   KEGG R00658; MetaNetX MNXR97932

2. ATP:pyruvate 2-O-phosphotransferase, EC 2.7.1.40
   H+ + ADP + Phosphoenolpyruvate => Pyruvate + ATP  (cytosol)
   Genes: gnl_DSMZ_unitig_0_quiver_consensus_1746098_1744692
   KEGG R00200; MetaNetX MNXR103371

3. GTP:pyruvate 2-O-phosphotransferase, EC 2.7.1.40
   H+ + Phosphoenolpyruvate + GDP => Pyruvate + GTP  (cytosol)
   Genes: gnl_DSMZ_unitig_0_quiver_consensus_1746098_1744692
   KEGG R00430; MetaNetX MNXR100460

4. CTP:pyruvate 2-O-phosphotransferase, EC 2.7.1.40
   H+ + Phosphoenolpyruvate + CDP => Pyruvate + CTP  (cytosol)
   Genes: gnl_DSMZ_unitig_0_quiver_consensus_1746098_1744692
   KEGG R00572; MetaNetX MNXR103373

5. UTP:pyruvate 2-O-phosphotransferase, EC 2.7.1.40
   H+ + UDP + Phosphoenolpyruvate => Pyruvate + UTP  (cytosol)
   Genes: gnl_DSMZ_unitig_0_quiver_consensus_1746098_1744692
   KEGG R00659; MetaNetX MNXR103372

6. ITP:pyruvate 2-O-phosphotransferase, EC 2.7.1.40
   H+ + Phosphoenolpyruvate + IDP => Pyruvate + ITP  (cytosol)
   Genes: gnl_DSMZ_unitig_0_quiver_consensus_1746098_1744692
   KEGG R00724; MetaNetX MNXR103374

7. dATP:pyruvate 2-O-phosphotransferase, EC 2.7.1.40
   H+ + Phosphoenolpyruvate + dADP => Pyruvate + dATP  (cytosol)
   Genes: gnl_DSMZ_unitig_0_quiver_consensus_1746098_1744692
   KEGG R01138; MetaNetX MNXR97145

8. dGTP:pyruvate 2-O-phosphotransferase, EC 2.7.1.40
   H+ + Phosphoenolpyruvate + dGDP => Pyruvate + dGTP  (cytosol)
   Genes: gnl_DSMZ_unitig_0_quiver_consensus_1746098_1744692
   KEGG R01858; MetaNetX MNXR95613

9. NTP:pyruvate O2-phosphotransferase, EC 2.7.1.40
   H+ + Phosphoenolpyruvate + NDP => Pyruvate + NTP  (cytosol)
   Genes: gnl_DSMZ_unitig_0_quiver_consensus_1746098_1744692
   KEGG R02320; MetaNetX MNXR107441

10. ATP:D-fructose 1-phosphotransferase, EC 2.7.1.3
   ATP + D-Fructose => H+ + ADP + D-fructose-1-phosphate  (cytosol)
   KEGG R00866; MetaNetX MNXR100936

11. D-Fructose 1-phosphate D-glyceraldehyde-3-phosphate-lyase, EC 4.1.2.13, 4.1.2.7
   D-fructose-1-phosphate <=> Glycerone-phosphate + D-Glyceraldehyde  (cytosol)
   Genes: gnl_DSMZ_unitig_0_quiver_consensus_197993_198970
   KEGG R02568; MetaNetX MNXR99460

12. D-glyceraldehyde-3-phosphate aldose-ketose-isomerase, EC 5.3.1.1
   Glyceraldehyde3-phosphate <=> Glycerone-phosphate  (cytosol)
   Genes: gnl_DSMZ_unitig_0_quiver_consensus_1682706_1681930
   KEGG R01015; MetaNetX MNXR104918

13. D-fructose-1,6-bisphosphate D-glyceraldehyde-3-phosphate-lyase (glycerone-phosphate-forming), EC 4.1.2.13, 4.1.2.7
   D-fructose-1,6-bisphosphate <=> Glycerone-phosphate + Glyceraldehyde3-phosphate  (cytosol)
   Genes: gnl_DSMZ_unitig_0_quiver_consensus_197993_198970
   KEGG R01068; MetaNetX MNXR99459

14. Sedoheptulose 1,7-bisphosphate D-glyceraldehyde-3-phosphate-lyase, EC 4.1.2.13, 4.1.2.7
   Sedoheptulose 1,7-bisphosphate <=> Glycerone-phosphate + D-Erythrose4-phosphate  (cytosol)
   Genes: gnl_DSMZ_unitig_0_quiver_consensus_197993_198970
   KEGG R01829; MetaNetX MNXR99461

15. beta-D-fructose-1,6-bisphosphate D-glyceraldehyde-3-phosphate-lyase (glycerone-phosphate-forming), EC 4.1.2.13, 4.1.2.7
   1,6-di-O-phosphonato-beta-D-fructofuranose <=> Glycerone-phosphate + Glyceraldehyde3-phosphate  (cytosol)
   Genes: gnl_DSMZ_unitig_0_quiver_consensus_197993_198970

16. D-Glyceraldehyde-3-phosphate:NAD+ oxidoreductase(phosphorylating), EC 1.2.1.12
   Phosphate + NAD + Glyceraldehyde3-phosphate <=> H+ + NADH + 1,3-Bisphospho-D-glycerate  (cytosol)
   Genes: gnl_DSMZ_unitig_0_quiver_consensus_1684968_1684000 or gnl_DSMZ_unitig_0_quiver_consensus_2978623_2977226
   KEGG R01061; MetaNetX MNXR100040

17. ATP:3-phospho-D-glycerate 1-phosphotransferase, EC 2.7.2.3
   ATP + 3-Phosphoglycerate <=> ADP + 1,3-Bisphospho-D-glycerate  (cytosol)
   Genes: gnl_DSMZ_unitig_0_quiver_consensus_1683898_1682732
   KEGG R01512; MetaNetX MNXR102538

18. ATP:D-glyceraldehyde 3-phosphotransferase, EC 2.7.1.28
   ATP + D-Glyceraldehyde => H+ + ADP + Glyceraldehyde3-phosphate  (cytosol)
   KEGG R01059; MetaNetX MNXR104940

19. 2,3-bisphospho-D-glycerate 2-phosphohydrolase, EC 5.4.2.11, 3.1.3.13
   H2O + DPG => Phosphate + 2 H+ + 3-Phosphoglycerate  (cytosol)
   Genes: gnl_DSMZ_unitig_0_quiver_consensus_281732_282454

20. 2-Phospho-D-glycerate 2,3-phosphomutase, EC 5.4.2.11, 3.1.3.13
   2-Phospho-D-glycerate <=> 3-Phosphoglycerate  (cytosol)
   Genes: gnl_DSMZ_unitig_0_quiver_consensus_281732_282454
   KEGG R01518; MetaNetX MNXR102547

21. ATP:sedoheptulose 1-phosphotransferase, EC 2.7.1.3
   ATP + Volemulose => ADP + Sedoheptulose 1-phosphate  (cytosol)
   KEGG R03819; MetaNetX MNXR108451

22. 3-Phospho-D-erythronate hydro-lyase, EC 4.2.1.11
   3-Phospho-D-erythronate <=> H2O + Phosphoenol-4-deoxy-3-tetrulosonate  (cytosol)
   Genes: gnl_DSMZ_unitig_0_quiver_consensus_2516862_2515591
   KEGG R04206; MetaNetX MNXR108733

23. ATP:sedoheptulose 1-phosphotransferase, EC 2.7.1.3
   ATP + beta-D-Sedoheptulose => ADP + Sedoheptulose 1-phosphate  (cytosol)

Genes: gnl_DSMZ_unitig_0_quiver_consensus_1746098_1744692, gnl_DSMZ_unitig_0_quiver_consensus_2516862_2515591, gnl_DSMZ_unitig_0_quiver_consensus_1682706_1681930, gnl_DSMZ_unitig_0_quiver_consensus_1684968_1684000, gnl_DSMZ_unitig_0_quiver_consensus_2978623_2977226, gnl_DSMZ_unitig_0_quiver_consensus_197993_198970, gnl_DSMZ_unitig_0_quiver_consensus_1683898_1682732, gnl_DSMZ_unitig_0_quiver_consensus_281732_282454